Imatm1 (ssbio/Alveolar-Macrophage), a genome-scale metabolic model of Homo sapiens: subsystems with one or two reactions

Starch and sucrose metabolism
1. MAR08582, EC 3.2.1.1
   H2O + maltose => 2 fructose  (cytosol)
   Genes: LYZL1 or AMY1B or AMY1C or AMY1A or AMY2B or AMY2A
2. Alpha, Alpha-Trehalase (MAR01812), EC 3.2.1.28
   H2O + trehalose => 2 glucose  (cytosol)
   Genes: TREH or PGGHG

Metabolism of other amino acids
1. Selenomethionine methanethiol-lyase (deaminating) (MAR07137), EC 4.4.1.1
   H2O + selenomethionine <=> 2-oxobutyrate + H+ + methaneselenol + NH3  (cytosol)
   Genes: CTH

Protein assembly
1. MAR05157
   249 ATP + 3 glycyl-tRNA(gly) + 250 H2O + 5 L-alanyl-tRNA(ala) + 4 L-arginyl-tRNA(arg) + L-asparaginyl-tRNA(asn) + 4 L-aspartyl-tRNA(asp) + 3 L-glutaminyl-tRNA(gln) + 8 L-glutamyl-tRNA(glu) + 4 L-isoleucyl-tRNA(ile) + 12 L-leucyl-tRNA(leu) + 9 L-lysyl-tRNA(lys) + 2 L-methionyl-tRNA(met) + 4 L-phenylalanyl-tRNA(phe) + 4 L-prolyl-tRNA(pro) + 9 L-seryl-tRNA(ser) + 3 L-threonyl-tRNA(thr) + L-tryptophanyl-tRNA(trp) + 7 L-valyl-tRNA(val) => 249 ADP + apoC1 + 333 H+ + 249 Pi + 5 tRNA(ala) + 4 tRNA(arg) + tRNA(asn) + 4 tRNA(asp) + 3 tRNA(gln) + 8 tRNA(glu) + 3 tRNA(gly) + 4 tRNA(ile) + 12 tRNA(leu) + 9 tRNA(lys) + 2 tRNA(met) + 4 tRNA(phe) + 4 tRNA(pro) + 9 tRNA(ser) + 3 tRNA(thr) + tRNA(trp) + 7 tRNA(val)  (cytosol)
   Genes: APOC1

Protein degradation
1. MAR05284
   apoA1 + 266 ATP + 532 H2O => 266 ADP + 23 alanine + 17 arginine + 5 asparagine + 16 aspartate + 30 glutamate + 19 glutamine + 11 glycine + 273 H+ + 6 histidine + 41 leucine + 22 lysine + 4 methionine + 8 phenylalanine + 266 Pi + 10 proline + 16 serine + 12 threonine + 5 tryptophan + 7 tyrosine + 15 valine  (lysosome)
   Genes: CTSA or CTSG or LGMN or CTSZ or CTSH or CTSC or CTSD or CTSL or CTSV or CTSK or CTSS or CTSB or TPP1 or CTSW or CTSF or CTSE or CTSO

Sulfur metabolism
1. MAR03915, EC 2.1.1.8
   SAM + THF => 5-methyl-THF + SAH  (cytosol)
   Genes: HNMT
2. adenosine-3',5'-bisphosphate 3'-phosphohydrolase (MAR04084), EC 3.1.3.7
   H2O + PAP => AMP + Pi  (cytosol)
   Genes: BPNT2 or BPNT1
   Evidence: PMID 10224133

Fatty acid desaturation (odd-chain)
1. MAR02288, EC 1.14.19.1
   H+ + heptadecanoyl-CoA + NADPH + O2 => (10Z)-heptadecenoyl-CoA + 2 H2O + NADP+  (cytosol)
   Genes: SCD or SCD5
2. MAR02289, EC 1.14.19.1
   H+ + heptadecanoyl-CoA + NADPH + O2 => 9-heptadecenoyl-CoA + 2 H2O + NADP+  (cytosol)
   Genes: SCD or SCD5

Lipoic acid metabolism
1. MAR06397, EC 1.8.1.4
   H+ + lipoic acid + NADH <=> dihydrolipoate + NAD+  (cytosol)
   Genes: DLD

Glycosphingolipid biosynthesis-globo series
1. MAR00807, EC 3.2.1.52
   globoside + H2O => globotriaosylceramide + N-acetylgalactosamine  (cytosol)
   Genes: HEXB or HEXD or HEXA
2. MAR00803, EC 3.2.1.22
   globotriaosylceramide + H2O => galactose + LacCer pool  (cytosol)
   Genes: GLA

Bile acid recycling
1. Cholate:CoA ligase (AMP-forming) (MAR01848), EC 6.2.1.7
   ATP + cholate + CoA => AMP + choloyl-CoA + PPi  (endoplasmic reticulum)
   Genes: SLC27A5 or SLC27A2
   Evidence: PMID 10749848, 10884298, 438652

Vitamin B6 metabolism
1. pyridoxine:oxygen oxidoreductase (deaminating) (MAR04071), EC 1.1.3.12, 1.4.3.5
   H2O2 + pyridoxal <=> O2 + pyridoxine  (cytosol)
   Genes: PNPO
   Evidence: PMID 6088736, 9601034

Glyoxylate and dicarboxylate metabolism
1. hydrogen-peroxide:hydrogen-peroxide oxidoreductase (MAR03984), EC 1.11.1.6
   2 FADH2 => FAD + 2 H2O  (peroxisome)
   Genes: CAT or ABTB2
   Evidence: PMID 12054464, 1657986

Vitamin A metabolism
1. Lecithin Retinol Acyltransferase (11-Cis) (MAR01506), EC 1.14.14.1
   11-cis-retinol + PC-LD pool => 2-lysolecithin pool + retinyl-ester  (cytosol)
   Evidence: PMID 1503811

Phenylalanine metabolism
1. Phenylalanine Transaminase, Mitochondrial (MAR01616), EC 2.6.1.58
   AKG + phenylalanine <=> glutamate + phenylpyruvate  (mitochondria)
   Genes: GOT2 or TAT
2. Formation of Phenyl-Lactate (MAR09936), EC 1.1.1.28
   NAD+ + Phenyllactate <=> H+ + NADH + phenylpyruvate  (cytosol)

Urea cycle
1. MAR02527
   4-aminobutanal <=> 1-pyrroline + H2O  (cytosol)
   Evidence: PMID 10047787, 7040832

Phosphatidylinositol phosphate metabolism
1. Phosphatidylinositol-3,4-Bisphosphate 4-Phosphatase (MAR02782), EC 3.1.3.66
   H2O + phosphatidylinositol-4,5-bisphosphate <=> 1-phosphatidyl-1D-myo-inositol-5-phosphate + Pi  (nucleus)
   Evidence: PMID 11756679, 7556092, 7567999, 9295334, 9356448

Dietary fiber binding
1. Binding of Betaglucans with Taurodeoxycholate (MAR06869)
   Beta-Glucans + taurodeoxycholate => Beta Glucan-Taurodeoxycholic Acid Complex  (extracellular)
   Evidence: PMID 19119839, 19337540, 17251929
2. Binding of Pectins with Glycocholate (MAR07176)
   glycocholate + H+ + Pectin => Pectin-Glycocholate Complex  (extracellular)
   Evidence: PMID 16925468, 12537466, 9808647

Pantothenate and CoA metabolism
1. Pyrophasphatase (Dephospho Coenzyme A, Extracellular) (MAR08204)
   H2O + dephospho-CoA => AMP + 2 H+ + phosphopantetheine  (extracellular)

Pentose Phosphate Pathway
1. MAR20070, EC 3.1.3.11
   H2O + sedoheptulose-1,7-bisphosphate => Pi + sedoheptulose-7-phosphate  (cytosol)
   Genes: FBP2 or FBP1
   Evidence: PMID 6998788
   Note: https://doi.org/10.1007/BF02702726